reannotated_base_v3 (JBEI/OMG), a genome-scale metabolic model of an organism or community that the file does not name: subsystems with one or two reactions
The model file names no subsystems; reactions are grouped by the subsystem or pathway that their identifiers have in BiGG, VMH, KEGG or MetaCyc, so a group may be only a fragment of its pathway.

Biosynthesis of siderophore group nonribosomal peptides
1. Isochorismate pyruvate-hydrolase, EC 3.3.2.1
   H2O + Isochorismate ⇌ Pyruvate + 2,3-Dihydroxy-2,3-dihydrobenzoate  (cytosol)
   Genes: Pd630_LPD12066 or Pd630_LPD12065 or Pd630_LPD12025 or Pd630_LPD12034
2. 2,3-dihydro-2,3-dihydroxybenzoate:NAD+ oxidoreductase, EC 1.3.1.28
   NAD + 2,3-Dihydroxy-2,3-dihydrobenzoate ⇌ NADH + H+ + 2,3-Dihydroxybenzoate  (cytosol)

superpathway of chorismate metabolism
1. GTP 7,8-8,9-dihydrolase, EC 3.5.4.16
   H2O + GTP ⇌ Formate + 7,8-Dihydroneopterin 3'-triphosphate  (cytosol)
   Genes: Pd630_LPD090155 or Pd630_LPD09179 or Pd630_LPD091932

4-hydroxyphenylacetate degradation
1. 4-hydroxy-2-oxo-heptandioate succinate semialdehyde-lyase (pyruvate-forming), EC 4.1.2.-, 4.1.2.52
   4-Hydroxy-2-ketopimelate ⇌ Pyruvate + 4-Oxobutanoate  (cytosol)

Betalain biosynthesis
1. dopaxanthin:oxygen oxidoreductase, EC 1.10.3.-
   O2 + 2 Dopaxanthin ⇌ 2 H2O + 2 Dopaxanthin quinone  (cytosol)

polyphosphate metabolism
1. Chloroplast ATP Synthase, EC 2.7.4.1
   ATP ⇌ ADP  (cytosol)

catechol degradation to beta-ketoadipate
1. 5-oxo-2,5-dihydrofuran-2-acetate delta3-delat2-isomerase, EC 5.3.3.4
   Muconolactone ⇌ 3-oxoadipate-enol-lactone  (cytosol)
   Genes: Pd630_LPD161034
2. 2,5-Dihydro-5-oxofuran-2-acetate lyase (decyclizing), EC 5.5.1.1
   Muconolactone ⇌ cis,cis-Muconate  (cytosol)
   Genes: Pd630_LPD0909731 or Pd630_LPD161035

Tetracycline biosynthesis
1. anhydrotetracycline,NADPH:oxygen oxidoreductase (6-hydroxylating), EC 1.14.13.38
   NADPH + O2 + H+ + Anhydrotetracycline ⇌ H2O + NADP + 12-Dehydrotetracycline  (cytosol)
   Genes: Pd630_LPD130033
2. 4-keto-anhydrotetracycline:FADH2 oxidoreductase (7-halogenating), EC 1.14.14.-
   O2 + H+ + Cl- + FADH2 + 4-Dedimethylamino-4-oxo-anhydrotetracycline ⇌ 2 H2O + FAD + 4-Dedimethylamine-4-oxo-anhydro-7-Cl-tetracycline  (cytosol)

choline-O-sulfate degradation
1. Choline sulfate sulfohydrolase, EC 3.1.6.6
   H2O + Choline sulfate ⇌ Sulfate + Choline  (cytosol)

Dioxin degradation
1. Biphenyl-2,3-diol:oxygen 1,2-oxidoreductase (decyclizing), EC 1.13.11.39
   O2 + 3-Phenylcatechol ⇌ 2,6-Dioxo-6-phenylhexa-3-enoate  (cytosol)
2. 9H-carbazole,NADH:oxygen oxidoreductase (2,3-hydroxylating), EC 1.14.12.22
   NADH + O2 + H+ + Carbazole ⇌ NAD + 2'-Aminobiphenyl-2,3-diol  (cytosol)

Steroid biosynthesis
1. Lanosterol,NADPH:oxygen oxidoreductase (14-methyl cleaving), EC 1.14.13.70
   3 NADPH + 3 O2 + 3 H+ + Lanosterol ⇌ 4 H2O + 3 NADP + Formate + 4,4-Dimethyl-5alpha-cholesta-8,14,24-trien-3beta-ol  (cytosol)

3-sulfopropanediol degradation
1. (R)-2,3-dihydroxypropane-1-sulfonate:NAD+ 3-oxidoreductase, EC 1.1.1.308
   H2O + 2 NAD + (R)-2,3-Dihydroxypropane-1-sulfonate ⇌ 2 NADH + 2 H+ + (2R)-3-Sulfolactate  (cytosol)

Sphingolipid metabolism
1. CDP-ethanolamine:N-acylsphingosine ethanolaminephosphotransferase, EC 2.7.8.-
   Ceramide + CDPethanolamine ⇌ CMP + Ceramide phosphoethanolamine  (cytosol)

Penicillin and cephalosporin biosynthesis
1. Penicillin amidohydrolase, EC 3.5.1.11
   H2O + Penam ⇌ Carboxylic acid + 6-Aminopenicillanate  (cytosol)
2. rxn03544, EC 1.14.11.26
   CO2 + Succinate + Deacetylcephalosporin C ⇌ O2 + 2-Oxoglutarate + DAOC  (cytosol)

Lipoic acid metabolism
1. octanoyl-[acp]:protein N6-octanoyltransferase, EC 2.3.1.181
   Octanoyl-ACP + Apoprotein ⇌ ACP + Protein N6-(octanoyl)lysine  (cytosol)
2. LIP1 (LIPOIC ACID SYNTHASE 1); lipoic acid synthase, EC 2.8.1.8
   2 S-Adenosyl-L-methionine + Protein N6-(octanoyl)lysine + 2 S-donor ⇌ 2 L-Methionine + 2 5'-Deoxyadenosine + Protein N6-(lipoyl)lysine  (cytosol)

nicotine degradation II (pyrrolidine pathway)
1. pesudooxynicotine oxidase, EC 1.4.3.-, 1.4.3.24
   H2O + O2 + 1-butanone, 4-(methylamino)-1-(3-pyridinyl)- ⇌ H2O2 + Methanamine + 4-Oxo-1-(3-pyridyl)-1-butanone  (cytosol)
2. 3-succinoylsemialdehyde-pyridine dehydrogenase, EC 1.2.1.-, 1.2.1.83
   H2O + NADP + 4-Oxo-1-(3-pyridyl)-1-butanone ⇌ NADPH + H+ + 3-Succinoylpyridine  (cytosol)

nitrilotriacetate degradation
1. nitrilotriacetate,FMNH2:oxygen oxidoreductase (glyoxylate-forming), EC 1.14.14.10
   O2 + FMNH2 + Triglycollamic acid ⇌ H2O + Glyoxalate + FMN + Iminodiacetate  (cytosol)

fructoselysine and psicoselysine degradation
1. rxn11510, EC 2.7.1.-, 2.7.1.218
   ATP + fructoselysine ⇌ ADP + Fructoselysine 6-phosphate  (cytosol)
2. rxn11511, EC 3.5.-.-
   H2O + Fructoselysine 6-phosphate ⇌ L-Lysine + D-glucose-6-phosphate  (cytosol)

alpha-Linolenic acid metabolism
1. rxn07651, EC 1.14.19.-
   O2 + AH2 + Linolenate ⇌ 2 H2O + A + Stearidonic acid  (cytosol)

1,5-anhydrofructose degradation
1. 1,5-anhydro-D-mannitol:NADP+ oxidoreductase, EC 1.1.1.292
   NADP + 1,5-Anhydro-D-mannitol ⇌ NADPH + H+ + 1,5-Anhydro-D-fructose  (cytosol)

oxalate degradation II
1. formyl-CoA:oxalate CoA-transferase, EC 2.8.3.16
   Oxalate + Formyl-CoA ⇌ Formate + Oxalyl-CoA  (cytosol)

methanol oxidation to carbon dioxide
1. S-(hydroxymethyl)mycothiol:NAD+ oxidoreductase, EC 1.1.1.306
   NAD + S-(Hydroxymethyl)mycothiol ⇌ NADH + H+ + S-Formylmycothiol  (cytosol)

molybdenum cofactor biosynthesis
1. adenylyl-molybdopterin:molybdate molybdate transferase (AMP-forming), EC 2.10.1.1
   Molybdate + Adenylated molybdopterin ⇌ H2O + AMP + Molybdoenzyme molybdenum cofactor  (cytosol)

Puromycin biosynthesis
1. rxn06949, EC 3.-.-.-
   3'-Keto-3'-deoxy-ATP ⇌ PPi + 3'-Keto-3'-deoxy-AMP  (cytosol)
2. rxn03940, EC 2.-.-.-
   3'-Keto-3'-deoxy-AMP ⇌ 3'-Amino-3'-deoxy-AMP  (cytosol)

Butirosin and neomycin biosynthesis
1. FMNH2:NAD+ oxidoreductase, EC 1.5.1.-, 1.5.1.29, 1.5.1.39, 1.5.1.41, 1.5.1.42
   NAD + FMNH2 ⇌ NADH + FMN + H+  (cytosol)
   Genes: Pd630_LPD0901208 or Pd630_LPD05915
2. FMNH2:NADP+ oxidoreductase, EC 1.5.1.-, 1.5.1.29, 1.5.1.38, 1.5.1.39
   NADP + FMNH2 ⇌ NADPH + FMN + H+  (cytosol)

Cyanoamino acid metabolism
1. (Z)-phenylacetaldehyde-oxime hydro-lyase, EC 4.99.1.7
   (Z)-Phenylacetaldehyde oxime ⇌ H2O + Benzyl cyanide  (cytosol)
   Genes: Pd630_LPD02830 or Pd630_LPD0905977
2. Formamidase, EC 3.5.1.49
   H2O + Formamide ⇌ NH3 + Formate  (cytosol)

Caffeine metabolism
1. R07980 c, EC 1.17.5.-, 1.17.5.2
   H2O + Q + Caffeine ⇌ QH2 + 1,3,7-Trimethyluric acid  (cytosol)
2. rxn07745, EC 1.13.12.-, 1.14.13.178
   NADH + O2 + H+ + Caffeine ⇌ H2O + NAD + Formaldehyde + Theobromine  (cytosol)

Atrazine degradation
1. Atrazine chlorohydrolase, EC 3.8.1.8
   H2O + Atrazine ⇌ Cl- + Hydroxyatrazine  (cytosol)
2. rxn04779, EC 3.5.4.-
   H2O + Cyromazine ⇌ NH3 + N-Cyclopropylammeline  (cytosol)

superpathway of mycolate biosynthesis
1. alpha,alpha'-trehalose-6-mycolate:alpha,alpha'-trehalose-6-mycolate 6'-mycolyltransferase, EC 2.3.1.122
   2 alpha,alpha'-Trehalose 6-mycolate ⇌ TRHL + alpha,alpha'-Trehalose 6,6'-bismycolate  (cytosol)

methanol oxidation to formaldehyde III
1. methanol:N,N-dimethyl-4-nitrosoaniline oxidoreductase, EC 1.1.99.37
   Methanol + N,N-Dimethyl-4-nitrosoaniline ⇌ Formaldehyde + 4-(Hydroxylamino)-N,N-dimethylaniline  (cytosol)

phenazine-1-carboxylate biosynthesis
1. (5S,6S)-6-amino-5-hydroxycyclohexane-1,3-diene-1-carboxyate isomerase, EC 5.3.3.17
   trans-2,3-dihydro-3-hydroxyanthranilic acid ⇌ (1R,6S)-6-Amino-5-oxocyclohex-2-ene-1-carboxylate  (cytosol)

Fluorobenzoate degradation
1. 2-chlorobenzoate,NADH:oxygen oxidoreductase (1,2-hydroxylating, dechlorinating, decarboxylating), EC 1.14.12.13
   NADH + O2 + 2-Chlorobenzoate ⇌ NAD + CO2 + Catechol + Cl-  (cytosol)
2. 4-Chlorobenzoyl CoA chlorohydrolase, EC 3.8.1.7
   H2O + 4-Chlorobenzoyl-CoA ⇌ H+ + Cl- + 4-Hydroxybenzoyl-CoA  (cytosol)

superpathway of trimethylamine degradation
1. L-Glutamate:methylamine ligase (ADP-forming), EC 6.3.4.12
   ATP + L-Glutamate + Methanamine ⇌ ADP + Phosphate + N5-Methyl-L-glutamine  (cytosol)

Biosynthesis of 12-, 14- and 16-membered macrolides
1. propanoyl-CoA:(2S)-methylmalonyl-CoA malonyltransferase (cyclizing), EC 2.3.1.94
   6 NADPH + 6 H+ + Propionyl-CoA + 6 D-methylmalonyl-CoA ⇌ H2O + 6 NADP + 7 CoA + 6 CO2 + 6-Deoxyerythronolide B  (cytosol)

Carbon fixation pathways in prokaryotes
1. propanoyl-CoA:NADP+ 2-oxidoreductase, nucleus, EC 1.3.1.-, 1.3.1.84
   NADP + Propionyl-CoA ⇌ NADPH + H+ + Acrylyl-CoA  (cytosol)
2. succinyl-CoA:malate CoA-transferase, EC 2.8.3.-, 2.8.3.22
   Succinyl-CoA + L-Malate ⇌ Succinate + Malyl-CoA  (cytosol)

Ethylbenzene degradation
1. (S)-1-phenylethanol:NAD+ oxidoreductase, EC 1.1.1.311
   NAD + (S)-1-Phenylethanol ⇌ NADH + H+ + Acetophenone  (cytosol)
2. acetophenone:carbon-dioxide ligase (ADP-forming), EC 6.4.1.8
   H2O + 2 ATP + H+ + H2CO3 + Acetophenone ⇌ 2 ADP + 2 Phosphate + Benzoyl acetate  (cytosol)

(+)-camphor degradation
1. 5-exo-hydroxycamphor dehydrogenase, EC 1.1.1.-, 1.1.1.1, 1.1.1.327
   NAD + (+)-exo-5-Hydroxycamphor ⇌ NADH + H+ + 2,5-Diketocamphane  (cytosol)
2. (+)-Camphor,reduced-rubredoxin:oxygen oxidoreductase (1,2-lactonizing), EC 1.14.15.2
   NADH + O2 + H+ + 2,5-Diketocamphane ⇌ H2O + NAD + 5-Oxo-1,2-campholide  (cytosol)

ketogluconate metabolism
1. 2-dehydro-L-idonate:NADP+ 5-oxidoreductase, EC 1.1.1.346
   NADP + L-Sorbosonate ⇌ NADPH + H+ + 2,5-diketo-D-gluconate  (cytosol)

arsenate detoxification I (glutaredoxin)
1. S-adenosyl-L-methionine:arsenite As-methyltransferase, EC 2.1.1.137
   S-Adenosyl-L-methionine + Arsenite ⇌ S-Adenosyl-homocysteine + Methylarsonate  (cytosol)

Ether lipid metabolism
1. Lysoplasmalogen ethanolamine phosphohydrolase, EC 3.1.4.-
   H2O + 1-Alkenylglycerophosphoethanolamine ⇌ Phosphoethanolamine + 1-(1-Alkenyl)-sn-glycerol  (cytosol)

L-alanine fermentation to propanoate and acetate
1. propanoyl-CoA:NAD+ oxidoreductase, EC 1.3.1.95
   NAD + Propionyl-CoA ⇌ NADH + H+ + Acrylyl-CoA  (cytosol)

Polyketide sugar unit biosynthesis
1. dTDP-6-deoxy-beta-L-talose 4-epimerase, EC 5.1.3.25
   dTDP-6-deoxy-L-talose ⇌ dTDP-rhamnose  (cytosol)

(aminomethyl)phosphonate degradation
1. INORGPYROPHOSPHAT-RXN.e, EC 3.6.1.1
   H2O + PPi ⇌ 2 Phosphate  (cytosol)
   Genes: Pd630_LPD091924

nylon-6 oligomer degradation
1. 1,8-Diazacyclotetradecane-2,9-dione lactamhydrolase, EC 3.5.2.12
   H2O + 1,8-Diazacyclotetradecane-2,9-dione ⇌ N-(6-Aminohexanoyl)-6-aminohexanoate  (cytosol)
2. N-(6-aminohexanoyl)-6-aminohexanoate amidohydrolase, EC 3.5.1.46
   H2O + N-(6-Aminohexanoyl)-6-aminohexanoate ⇌ 2 Epsilcapramine  (cytosol)

Limonene and pinene degradation
1. limonene 1,2-monooxygenase, EC 1.14.13.107
   NADH + O2 + H+ + (+)-Limonene ⇌ H2O + NAD + Limonene oxide  (cytosol)
2. limonene-1,2-epoxide hydrolase, EC 3.3.2.8
   H2O + Limonene oxide ⇌ Limonene-1,2-diol  (cytosol)

thiocyanate degradation II
1. thiocyanate aminohydrolase, EC 3.5.5.8
   2 H2O + Thiocyanate ⇌ NH3 + H2O + Carbonyl sulfide  (cytosol)

fatty acid elongation -- saturated
1. 3-OXOACYL-ACP-REDUCT-RXN.d, EC 1.1.1.100
   NADP + (R)-3-Hydroxyacyl-[acyl-carrier protein] ⇌ NADPH + H+ + 3-Oxoacyl-[acyl-carrier protein]  (cytosol)

pentalenolactone biosynthesis
1. pentalenene,NADPH:oxygen 13-oxidoreductase (hydroxylating), EC 1.14.13.133
   NADPH + O2 + H+ + Pentalenene ⇌ H2O + NADP + Pentalen-13-ol  (cytosol)

nucleoside and nucleotide degradation (archaea)
1. ribose 1,5-bisphosphate isomerase, EC 5.3.1.29
   Ribose 1,5-bisphosphate ⇌ D-Ribulose 1,5-bisphosphate  (cytosol)

arsenate detoxification III (mycothiol)
1. mycothiol:NAD+ oxidoreductase, EC 1.8.1.15
   NAD + 2 Mycothiol ⇌ NADH + H+ + Mycothione  (cytosol)

Steroid hormone biosynthesis
1. 3beta-Hydroxyandrost-5-en-17-one:NAD+ 3-oxidoreductase/delta5-delta-4 isomerase, EC 1.1.1.145, 5.3.3.1
   NAD + DHA ⇌ NADH + H+ + Androstenedione  (cytosol)
2. Androsterone:NAD+ oxidoreductase, EC 1.1.1.209, 1.1.1.213, 1.1.1.50
   NAD + Androsterone ⇌ NADH + H+ + Androstanedione  (cytosol)

DDT degradation
1. rxn06911, EC 1.3.-.-
   2 H+ + 2 e- + DDMU ⇌ DDMS  (cytosol)

spermidine biosynthesis III
1. agmatine aminopropyltransferase, EC 2.5.1.-, 2.5.1.104
   Agmatine + S-Adenosylmethioninamine ⇌ 5-Methylthioadenosine + N1-aminopropylagmatine  (cytosol)

Geraniol degradation
1. 3-hydroxy-3-(4-methylpent-3-en-1-yl)glutaryl-CoA acetate-lyase (7-methyl-3-oxooct-6-enoyl-CoA-forming), EC 4.1.3.26, 4.1.3.4
   3-Hydroxy-3-(4-methylpent-3-en-1-yl)glutaryl-CoA ⇌ Acetate + 7-Methyl-3-oxo-6-octenoyl-CoA  (cytosol)
2. rxn07875, EC 1.2.1.-, 1.2.1.86
   H2O + NAD + Geranial ⇌ NADH + H+ + Geranic acid  (cytosol)
   Genes: Pd630_LPD091809

glucose and glucose-1-phosphate degradation
1. D-Glucose-1-phosphate phosphohydrolase, EC 3.1.3.10
   H2O + Glucose-1-phosphate ⇌ Phosphate + D-Glucose  (cytosol)

Bisphenol degradation
1. rxn04698, EC 1.13.-.-
   2,3-Bis(4-hydroxyphenyl)-1,2-propanediol ⇌ 4-Hydroxybenzoate + 4-Hydroxyphenacyl alcohol  (cytosol)

2-chloroacrylate degradation I
1. (S)-2-chloropropanoate:NADP+ oxidoreductase, EC 1.3.1.103
   NADP + (S)-2-Chloropropanoate ⇌ NADPH + H+ + 2-Chloroacrylate  (cytosol)

superoxide radicals degradation
1. SOD-1, EC 1.15.1.1
   2 H+ + 2 O2- ⇌ O2 + H2O2  (cytosol)
   Genes: Pd630_LPD0908445

rutin degradation
1. flavonol 2,4-oxygenase, EC 1.13.11.24
   O2 + Quercetin ⇌ CO + 2-Protocatechoylphloroglucinolcarboxylate  (cytosol)

bile acid 7alpha-dehydroxylation
1. 7alpha,12alpha-dihydroxy-3-oxochol-4-enoate hydro-lyase, EC 4.2.1.106
   7alpha,12alpha-Dihydroxy-3-oxochol-4-enoate ⇌ H2O + 12alpha-Hydroxy-3-oxochola-4,6-dienoate  (cytosol)

superpathway of cholesterol degradation I (cholesterol oxidase)
1. (2Z,4Z)-2-hydroxyhexa-2,4-dienoate hydro-lyase, EC 4.2.1.132
   4-Hydroxy-2-oxohexanoate ⇌ H2O + (2Z,4Z)-2-Hydroxyhexa-2,4-dienoate  (cytosol)

Butanoate metabolism
1. Acetoin:NAD+ oxidoreductase, EC 1.1.1.-, 1.1.1.304, 1.1.1.5
   NADH + H+ + DTYL ⇌ NAD + ACTN  (cytosol)
2. Maleate cis-trans-isomerase, EC 5.2.1.1
   Maleate ⇌ Fumarate  (cytosol)

glucosylglycerate biosynthesis I
1. alpha-D-glucosyl-3-phospho-D-glycerate phosphohydrolase, EC 3.1.3.85
   H2O + 2-O-(alpha-D-Glucopyranosyl)-3-phospho-D-glycerate ⇌ Phosphate + 2-O-(alpha-D-Glucopyranosyl)-D-glycerate  (cytosol)

Zeatin biosynthesis
1. delta2-isopentenyl-diphosphate:tRNA isopentenyltransferase, EC 2.5.1.75
   tRNA + DMAPP ⇌ PPi + tRNA containing 6-isopentenyladenosine  (cytosol)

Glycosylphosphatidylinositol (GPI)-anchor biosynthesis
1. R05920
   Phosphatidylethanolamine + (GlcN)1(Ino(acyl)-P)1(Man)1 ⇌ 1,2-Diacyl-sn-glycerol + (GlcN)1(Ino(acyl)-P)1(Man)1(EtN)1(P)1  (cytosol)

L-idonate degradation
1. L-Idonate:NAD oxidoreductase, EC 1.1.1.264, 1.1.1.366
   NAD + L-Idonate ⇌ NADH + H+ + 5-Dehydrogluconate  (cytosol)
   Genes: (Pd630_LPD14030 or Pd630_LPD0399939 or Pd630_LPD0908968) or (Pd630_LPD0908968 or Pd630_LPD0399939 or Pd630_LPD14030)

superpathway of purine nucleotides de novo biosynthesis II
1. GARTRANSFORMYL2-RXN.d, EC 2.1.2.-
   ATP + Formate + GAR ⇌ ADP + Phosphate + N-Formyl-GAR  (cytosol)
   Genes: Pd630_LPD1010416

propene degradation
1. 2-(2-(R)-Hydroxypropylthio)ethanesulfonate dehydrogenase, EC 1.1.1.268
   NAD + 2-(R)-Hydroxypropyl-CoM ⇌ NADH + H+ + 2-Oxopropyl-CoM  (cytosol)

L-lysine degradation VI
1. L-Lysine:2-oxoglutarate 6-aminotransferase, EC 2.6.1.36
   2-Oxoglutarate + L-Lysine ⇌ L-Glutamate + Allysine  (cytosol)

N6-L-threonylcarbamoyladenosine37-modified tRNA biosynthesis
1. ATP:L-threonyl,bicarbonate adenylyltransferase, EC 2.7.7.87
   ATP + H+ + L-Threonine + H2CO3 ⇌ H2O + PPi + L-Threonylcarbamoyladenylate  (cytosol)

Neomycin, kanamycin and gentamicin biosynthesis
1. 2-deoxy-scyllo-inosamine:NAD+ oxidoreductase, EC 1.1.1.-, 1.1.1.329
   NAD + 2-Deoxy-scyllo-inosamine ⇌ NADH + H+ + 2-Deoxy-3-keto-scyllo-inosamine  (cytosol)

Carbon fixation in photosynthetic organisms
1. transketolase, putative, EC 2.2.1.1
   D-fructose-6-phosphate + Glyceraldehyde3-phosphate ⇌ D-Xylulose5-phosphate + D-Erythrose4-phosphate  (cytosol)
   Genes: (Pd630_LPD130216 or Pd630_LPD14029) or (Pd630_LPD00194 or Pd630_LPD0906811) or (Pd630_LPD00193 or Pd630_LPD0906812) or Pd630_LPD0904359

phenylmercury acetate degradation
1. Hg:NADP+ oxidoreductase, EC 1.16.1.1
   NADP + H+ + Hg ⇌ NADPH + Hg2+  (cytosol)

C5-Branched dibasic acid metabolism
1. (3S)-citramalyl-CoA pyruvate-lyase (acetyl-CoA-forming), EC 4.1.3.24, 4.1.3.25
   L-Citramalyl-CoA ⇌ Pyruvate + Acetyl-CoA  (cytosol)

Drug metabolism - other enzymes
1. rxn12025, EC 2.7.4.-
   ATP + 6-Thioinosine 5'-monophosphate ⇌ ADP + 6-Thioinosine-5'-diphosphate  (cytosol)

Isoquinoline alkaloid biosynthesis
1. morphine:NAD+ 6-oxidoreductase, EC 1.1.1.218
   NAD + Morphine ⇌ NADH + H+ + Morphinone  (cytosol)

sorbitol biosynthesis II
1. D-Glucose:D-fructose oxidoreductase, EC 1.1.99.28
   D-Glucose + D-Fructose ⇌ Gluconolactone + Sorbitol  (cytosol)
   Genes: Pd630_LPD0909773 or Pd630_LPD0908787

8-oxo-(d)GTP detoxification I
1. 8-oxo-dGTP diphosphohydrolase, EC 3.6.1.55
   H2O + 8-Oxo-dGTP ⇌ PPi + 8-Oxo-dGMP  (cytosol)

starch degradation III
1. 1,4-alpha-D-Glucan:orthophosphate alpha-D-glucosyltransferase, EC 2.4.1.1, 2.4.1.30, 2.4.1.333, 2.4.1.97
   Phosphate ⇌ Glucose-1-phosphate  (cytosol)

ethylene biosynthesis II (microbes)
1. 2-oxoglutarate:oxygen oxidoreductase (decarboxylating, ethylene-forming), EC 1.13.12.19
   O2 + 2-Oxoglutarate ⇌ H2O + 3 CO2 + Ethylene  (cytosol)

Retinol metabolism
1. retinyl-palmitate palmitohydrolase, EC 3.1.1.-, 3.1.1.1, 3.1.1.21
   H2O + Retinol palmitate ⇌ Palmitate + Retinol  (cytosol)

heterolactic fermentation
1. RXN-3341.c, EC 1.1.1.343, 1.1.1.44
   NAD + 6-Phospho-D-gluconate ⇌ NADH + CO2 + H+ + D-Ribulose5-phosphate  (cytosol)
   Genes: Pd630_LPD0900487 or Pd630_LPD00003 or Pd630_LPD0906417 or Pd630_LPD130276

Caprolactam degradation
1. N-cyclohexylformamide hydro-lyase, EC 4.2.1.103
   N-Cyclohexylformamide ⇌ H2O + Cyclohexyl isocyanide  (cytosol)

Glycosphingolipid biosynthesis - ganglio series
1. CMP-N-acetylneuraminate:alpha-N-acetylneuraminyl-2,3-beta-D-galactoside alpha-2,8-N-acetylneuraminyltransferase, EC 2.4.99.-, 2.4.99.8
   CMP-N-acetylneuraminate + GD1a ⇌ CMP + GT1a  (cytosol)

pyruvate fermentation to acetate and lactate I
1. pyruvate dehydrogenase, EC 1.2.1.-, 1.2.4.1, 1.8.1.4, 2.3.1.12
   NAD + CoA + Pyruvate ⇌ NADH + CO2 + Acetyl-CoA + H+  (cytosol)

Arachidonic acid metabolism
1. rxn03427, EC 2.3.2.-, 3.4.13.19
   H2O + LTD4 ⇌ Glycine + LTE4  (cytosol)

pentose phosphate pathway (oxidative branch) I
1. D-glucose-6-phosphate:NADP+ 1-oxidoreductase, EC 1.1.1.49
   NADP + D-glucose-6-phosphate ⇌ NADPH + H+ + 6-phospho-D-glucono-1-5-lactone  (cytosol)
   Genes: Pd630_LPD0906416 or Pd630_LPD161032 or Pd630_LPD0903663 or Pd630_LPD130214

Chloroalkane and chloroalkene degradation
1. rxn03744, EC 1.14.13.69
   NADH + O2 + H+ + Ethylene ⇌ H2O + NAD + Ethylene oxide  (cytosol)

D-galacturonate degradation II
1. D-galacturonate:NAD+ 1-oxidoreductase, EC 1.1.1.203
   H2O + NAD + D-Galacturonate ⇌ NADH + H+ + D-Mucic acid  (cytosol)

superpathway of branched chain amino acid biosynthesis
1. (R)-2,3-Dihydroxy-3-methylbutanoate:NADP+ oxidoreductase (isomerizing), EC 1.1.1.86
   (R)-2,3-Dihydroxy-3-methylbutanoate + NADP ⇌ NADPH + H+ + (S)-2-Acetolactate  (cytosol)